Glyoxylate and dicarboxylate metabolism - Mycobacterium avium subsp. avium
KEGG pathway mavm00630
Organism: Mycobacterium avium subsp. avium (Prokaryotes > Bacteria > Actinomycetota > Mycobacterium)
Projected from a reference pathway through KEGG orthologs, so not all of it need apply to this organism.
Only part of this genome's gene assignments is listed here.
Class: Metabolism > Carbohydrate metabolism

[Glyoxylate cycle (module M00012, complete in this genome)]
1. Acetyl-CoA + Oxaloacetate <=> Citrate. Citrate + CoA <=> Acetyl-CoA + H2O + Oxaloacetate (R00351, EC 2.3.3.1, 2.3.3.5). Catalysed by citrate synthase: gltA2 (MAA44156_03253), citA (MAA44156_03255); 2-methylcitrate synthase: prpC1 (MAA44156_00175).
2. Citrate <=> cis-Aconitate. Citrate <=> cis-Aconitate + H2O (R01325, EC 4.2.1.3). Catalysed by aconitate hydratase A / 2-methylisocitrate dehydratase: acnA (MAA44156_01154).
3. cis-Aconitate <=> Isocitrate. Isocitrate <=> cis-Aconitate + H2O (R01900, EC 4.2.1.3). Catalysed by aconitate hydratase A / 2-methylisocitrate dehydratase: acnA.
4. Isocitrate => Glyoxylate. Isocitrate <=> Succinate + Glyoxylate (R00479, EC 4.1.3.1). Catalysed by isocitrate/methylisocitrate lyase: icl_1 (MAA44156_01628), icl_2 (MAA44156_04124).
5. Acetyl-CoA + Glyoxylate <=> (S)-Malate. (S)-Malate + CoA <=> Acetyl-CoA + H2O + Glyoxylate (R00472, EC 2.3.3.9). Catalysed by malate synthase: glcB (MAA44156_01533).
6. (S)-Malate <=> Oxaloacetate. (S)-Malate + NAD+ <=> Oxaloacetate + NADH + H+ (R00342, EC 1.1.1.37). Catalysed by malate dehydrogenase: mdh (MAA44156_02882).

[Propanoyl-CoA metabolism, propanoyl-CoA => succinyl-CoA (module M00741, partly present)]
1. Propanoyl-CoA => (S)-Methylmalonyl-CoA. ATP + Propanoyl-CoA + HCO3- <=> ADP + Orthophosphate + (S)-Methylmalonyl-CoA (R01859, EC 6.4.1.3). Catalysed by acetyl-CoA/propionyl-CoA/long-chain acyl-CoA carboxylase, biotin carboxylase, biotin carboxyl carrier protein: accA1_3 (MAA44156_03701); acetyl-CoA/propionyl-CoA carboxylase carboxyl transferase subunit: accD5_2 (MAA44156_02224); propionyl-CoA/long-chain acyl-CoA carboxylase carboxyl transferase subunit: accD5_4 (MAA44156_03696).
2. (S)-Methylmalonyl-CoA => (R)-Methylmalonyl-CoA. Reaction R02765.
3. (R)-Methylmalonyl-CoA <=> Succinyl-CoA (R00833, EC 5.4.99.2). Catalysed by methylmalonyl-CoA mutase: mutA (MAA44156_01178), mutB (MAA44156_01179); methylmalonyl-CoA mutase, N-terminal domain: scpA_3 (MAA44156_03415); methylmalonyl-CoA mutase, C-terminal domain: scpA_2 (MAA44156_03414).

[Further reactions]
- Acetyl-CoA => Acetoacetyl-CoA. 2 Acetyl-CoA <=> CoA + Acetoacetyl-CoA (R00238, EC 2.3.1.9). Catalysed by acetyl-CoA C-acetyltransferase: MAA44156_00555, MAA44156_01561, fadA_3 (MAA44156_02284), MAA44156_02772, thlA_2 (MAA44156_03401).
- Glycolate + Oxygen <=> Glyoxylate + Hydrogen peroxide (R00475, EC 1.1.3.15). Catalysed by glycolate dehydrogenase FAD-linked subunit: MAA44156_02857.
- Hydrogen peroxide => Oxygen. 2 Hydrogen peroxide <=> Oxygen + 2 H2O (R00009, EC 1.11.1.6). Catalysed by catalase: katB (MAA44156_00938), katA_1 (MAA44156_01718), katE (MAA44156_03512), katA_2 (MAA44156_04364), katA_3 (MAA44156_04365).
- Glycine => L-Serine. 5,10-Methylenetetrahydrofolate + Glycine + H2O <=> Tetrahydrofolate + L-Serine (R00945, EC 2.1.2.1). Catalysed by glycine hydroxymethyltransferase: glyA1 (MAA44156_03048).
- Glycine => Ammonia. Glycine + Tetrahydrofolate + NAD+ <=> 5,10-Methylenetetrahydrofolate + Ammonia + CO2 + NADH + H+ (R01221, EC 1.4.1.27). Catalysed by glycine cleavage system P protein (glycine dehydrogenase): gcvP (MAA44156_01529); dihydrolipoyl dehydrogenase: lpdC (MAA44156_04129); glycine cleavage system T protein (aminomethyltransferase): gcvT (MAA44156_02174); glycine cleavage system H protein: gcvH (MAA44156_01523).
- Formate <=> CO2. Formate + NAD+ <=> H+ + CO2 + NADH (R00519, EC 1.17.1.9). Catalysed by formate dehydrogenase: MAA44156_04367; formate dehydrogenase major subunit: fdhA_1 (MAA44156_00097), fdhA_2 (MAA44156_00098); formate dehydrogenase iron-sulfur subunit: fdnH (MAA44156_00096).
- Oxalyl-CoA => Formyl-CoA. Oxalyl-CoA <=> Formyl-CoA + CO2 (R01908, EC 4.1.1.8). Catalysed by oxalyl-CoA decarboxylase: oxc_2 (MAA44156_04528).
- 2-Oxoglutarate + Glyoxylate => 2-Hydroxy-3-oxoadipate. 2-Hydroxy-3-oxoadipate + CO2 <=> 2-Oxoglutarate + Glyoxylate (R00474, EC 2.2.1.5). Catalysed by multifunctional 2-oxoglutarate metabolism enzyme: kgd (MAA44156_02877).
- Glycolate => Glyoxylate. Glycolate + Acceptor <=> Glyoxylate + Reduced acceptor (R00476, EC 1.1.99.14). Catalysed by glycolate dehydrogenase FAD-linked subunit: MAA44156_02857.
- L-Glutamate => L-Glutamine. ATP + L-Glutamate + Ammonia <=> ADP + Orthophosphate + L-Glutamine (R00253, EC 6.3.1.2). Catalysed by glutamine synthetase: glnA_1 (MAA44156_01583), glnA_2 (MAA44156_02035), glnA1 (MAA44156_02185), glnA2 (MAA44156_02189).
- D-Glycerate => 2-Phospho-D-glycerate. D-Glycerate + ATP <=> 2-Phospho-D-glycerate + ADP (R08572, EC 2.7.1.165). Catalysed by glycerate 2-kinase: garK (MAA44156_02168).
- Acetate => Acetyl-CoA. ATP + Acetate + CoA <=> AMP + Diphosphate + Acetyl-CoA (R00235, EC 6.2.1.1). Catalysed by acetyl-CoA synthetase: acsA (MAA44156_00058).

[Modules complete in this genome]
- Glyoxylate cycle (M00012)
- Glycine cleavage system (M00621)
